One subsystem of Bacteroides fragilis 638R (maitevs/proyecto_redes), a genome-scale metabolic model of Bacteroides fragilis 638R: 17 reactions and 24 genes.
The model file names no subsystems; reactions are grouped by the subsystem or pathway that their identifiers have in BiGG, VMH, KEGG or MetaCyc, so a group may be only a fragment of its pathway.

1. Aldose 1-epimerase (glucose), reversible
   Beta-D-glucose ⇌ D-glucose  (cytosol)
   Genes: 862962.26.peg.1673 or 862962.26.peg.4456 or 862962.26.peg.359

2. Hexokinase (D-Glucose:ATP), EC 2.7.1.1, 2.7.1.2
   ATP-energy + D-glucose → ADP + D-Glucose 6-phosphate + H+  (cytosol)
   Genes: 862962.26.peg.2579

3. Glucose-6-Phosphate Isomerase, EC 5.3.1.9
   D-Glucose 6-phosphate ⇌ D-Fructose 6-phosphate  (cytosol)
   Genes: 862962.26.peg.3773

4. Beta-D-Glucose 6-phosphate ketol-isomerase, EC 5.3.1.9
   Beta-D-glucose-6-Phosphate ⇌ D-Fructose 6-phosphate  (cytosol)
   Genes: 862962.26.peg.3773

5. Phosphofructokinase, EC 2.7.1.11
   ATP-energy + D-Fructose 6-phosphate → ADP + D-Fructose 1,6-bisphosphate + H+  (cytosol)
   Genes: 862962.26.peg.166 or 862962.26.peg.3706

6. Fructose-Bisphosphate Aldolase, EC 4.1.2.13
   D-Fructose 1,6-bisphosphate ⇌ Dihydroxyacetone phosphate + Glyceraldehyde 3-phosphate  (cytosol)
   Genes: 862962.26.peg.3215 or 862962.26.peg.3267

7. Triose-Phosphate Isomerase, EC 5.3.1.1
   Dihydroxyacetone phosphate ⇌ Glyceraldehyde 3-phosphate  (cytosol)
   Genes: 862962.26.peg.3961

8. Glyceraldehyde-3-Phosphate Dehydrogenase, EC 1.2.1.12, 1.2.1.59
   Glyceraldehyde 3-phosphate + NAD+ + phosphate ⇌ 3-Phospho-D-glyceroyl phosphate + H+ + NADH  (cytosol)
   Genes: 862962.26.peg.963

9. Phosphoglycerate Kinase, EC 2.7.2.3
   3-Phospho-D-glycerate + ATP-energy ⇌ 3-Phospho-D-glyceroyl phosphate + ADP  (cytosol)
   Genes: 862962.26.peg.3234

10. Fructose-Bisphosphatase, EC 3.1.3.11
   D-Fructose 1,6-bisphosphate + H2O → D-Fructose 6-phosphate + phosphate  (cytosol)
   Genes: 862962.26.peg.1874

11. Glycine-cleavage complex, EC 1.8.1.4
   Dihydrolipolprotein + NAD+ → H+ + Lipoylprotein + NADH  (cytosol)
   Genes: 862962.26.peg.23 or 862962.26.peg.4432 or (862962.26.peg.4432 and 862962.26.peg.2183)

12. Enolase, EC 4.2.1.11
   D-Glycerate 2-phosphate ⇌ H2O + Phosphoenolpyruvate  (cytosol)
   Genes: 862962.26.peg.1216

13. Pyruvate Kinase, EC 2.7.1.40
   ADP + H+ + Phosphoenolpyruvate → ATP-energy + Pyruvate  (cytosol)
   Genes: 862962.26.peg.4557

14. ATPD-glucose 6-phosphotransferase
   ATP-energy + Beta-D-glucose → ADP + Beta-D-glucose-6-Phosphate + H+  (cytosol)
   Genes: 862962.26.peg.572 or 862962.26.peg.2579

15. Phosphoglucomutase
   Beta-D-glucose 1-phosphate ⇌ Beta-D-glucose-6-Phosphate  (cytosol)
   Genes: 862962.26.peg.3777

16. Phosphoglycerate Mutase, EC 5.4.2.1, 5.4.2.11, 5.4.2.12
   D-Glycerate 2-phosphate ⇌ 3-Phospho-D-glycerate  (cytosol)
   Genes: 862962.26.peg.295 or 862962.26.peg.3216

17. Pyruvate dehydrogenase (dihydrolipoamide dehydrogenase)
   Dihydrolipoamide + NAD+ → H+ + Lipoamide + NADH  (cytosol)
   Genes: 862962.26.peg.23 or 862962.26.peg.1518 or 862962.26.peg.1639

Genes: 862962.26.peg.1673, 862962.26.peg.4456, 862962.26.peg.359, 862962.26.peg.23, 862962.26.peg.4432, 862962.26.peg.2183, 862962.26.peg.572, 862962.26.peg.2579, 862962.26.peg.1216, 862962.26.peg.3215, 862962.26.peg.3267, 862962.26.peg.1874, 862962.26.peg.3773, 862962.26.peg.963, 862962.26.peg.3234, 862962.26.peg.295, 862962.26.peg.3216, 862962.26.peg.3961, 862962.26.peg.1518, 862962.26.peg.1639, 862962.26.peg.166, 862962.26.peg.3706, 862962.26.peg.4557, 862962.26.peg.3777

Subsystem: Glycolysis / Gluconeogenesis